A KEGG organism pathway
Organism: Klebsiella pneumoniae blaNDM-1 (Prokaryotes > Bacteria > Enterobacteria > Klebsiella)
Genes are placed on KEGG's reference pathway by orthology. The organism may not use every step.

Reaction sequence 1
(1) Pyruvate => (S)-2-Acetolactate. (S)-2-Acetolactate + CO2 <=> 2 Pyruvate (R00226, EC 2.2.1.6). Catalysed by acetolactate synthase I/II/III large subunit: FH42_06395, FH42_11445, FH42_12770, FH42_16760, FH42_17695, FH42_21230; acetolactate synthase I/III small subunit: FH42_16755, ilvH (FH42_21235); acetolactate synthase II small subunit: ilvM (FH42_17700).
(2) (S)-2-Acetolactate <=> 3-Hydroxy-3-methyl-2-oxobutanoic acid (R05071, EC 1.1.1.86). Catalysed by ketol-acid reductoisomerase: FH42_17725.
(3) 3-Hydroxy-3-methyl-2-oxobutanoic acid => (R)-2,3-Dihydroxy-3-methylbutanoate. (R)-2,3-Dihydroxy-3-methylbutanoate + NADP+ <=> 3-Hydroxy-3-methyl-2-oxobutanoic acid + NADPH + H+ (R04440, EC 1.1.1.86). Catalysed by ketol-acid reductoisomerase: FH42_17725.
Alternative to steps 2-3: (S)-2-Acetolactate => (R)-2,3-Dihydroxy-3-methylbutanoate. (R)-2,3-Dihydroxy-3-methylbutanoate + NADP+ <=> (S)-2-Acetolactate + NADPH + H+ (R04439, EC 1.1.1.86). Catalysed by ketol-acid reductoisomerase: FH42_17725.
(4) (R)-2,3-Dihydroxy-3-methylbutanoate => 3-Methyl-2-oxobutanoic acid. (R)-2,3-Dihydroxy-3-methylbutanoate <=> 3-Methyl-2-oxobutanoic acid + H2O (R04441, EC 4.2.1.9). Catalysed by dihydroxy-acid dehydratase: FH42_17710.
(5) 3-Methyl-2-oxobutanoic acid <=> L-Valine. L-Valine + 2-Oxoglutarate <=> 3-Methyl-2-oxobutanoic acid + L-Glutamate (R01214, EC 2.6.1.42). Catalysed by branched-chain amino acid aminotransferase: FH42_17705.
(6) New starting compound: 2-Oxobutanoate => (S)-2-Aceto-2-hydroxybutanoate. Pyruvate + 2-Oxobutanoate <=> (S)-2-Aceto-2-hydroxybutanoate + CO2 (R08648, EC 2.2.1.6). Catalysed by acetolactate synthase I/II/III large subunit: FH42_06395, FH42_11445, FH42_12770, FH42_16760, FH42_17695, FH42_21230; acetolactate synthase I/III small subunit: FH42_16755, ilvH; acetolactate synthase II small subunit: ilvM.
(7) (S)-2-Aceto-2-hydroxybutanoate <=> (R)-3-Hydroxy-3-methyl-2-oxopentanoate (R05069, EC 1.1.1.86). Catalysed by ketol-acid reductoisomerase: FH42_17725.
(8) (R)-3-Hydroxy-3-methyl-2-oxopentanoate => (R)-2,3-Dihydroxy-3-methylpentanoate. (R)-2,3-Dihydroxy-3-methylpentanoate + NADP+ <=> (R)-3-Hydroxy-3-methyl-2-oxopentanoate + NADPH + H+ (R05068, EC 1.1.1.86). Catalysed by ketol-acid reductoisomerase: FH42_17725.
(9) (R)-2,3-Dihydroxy-3-methylpentanoate => (S)-3-Methyl-2-oxopentanoic acid. (R)-2,3-Dihydroxy-3-methylpentanoate <=> (S)-3-Methyl-2-oxopentanoic acid + H2O (R05070, EC 4.2.1.9). Catalysed by dihydroxy-acid dehydratase: FH42_17710.
(10) (S)-3-Methyl-2-oxopentanoic acid <=> L-Isoleucine. L-Isoleucine + 2-Oxoglutarate <=> (S)-3-Methyl-2-oxopentanoic acid + L-Glutamate (R02199, EC 2.6.1.42). Catalysed by branched-chain amino acid aminotransferase: FH42_17705.

Reaction sequence 2
(1) L-Aspartate => 4-Phospho-L-aspartate. ATP + L-Aspartate <=> ADP + 4-Phospho-L-aspartate (R00480, EC 2.7.2.4). Catalysed by aspartate kinase: FH42_18390; bifunctional aspartokinase / homoserine dehydrogenase 1: thrA (FH42_20820); bifunctional aspartokinase / homoserine dehydrogenase 2: metL (FH42_17525).
(2) 4-Phospho-L-aspartate => L-Aspartate 4-semialdehyde. L-Aspartate 4-semialdehyde + Orthophosphate + NADP+ <=> 4-Phospho-L-aspartate + NADPH + H+ (R02291, EC 1.2.1.11). Catalysed by aspartate-semialdehyde dehydrogenase: FH42_04900, FH42_15330.
(3) L-Aspartate 4-semialdehyde => (2S,4S)-4-Hydroxy-2,3,4,5-tetrahydrodipicolinate. L-Aspartate 4-semialdehyde + Pyruvate <=> (2S,4S)-4-Hydroxy-2,3,4,5-tetrahydrodipicolinate + H2O (R10147, EC 4.3.3.7). Catalysed by 4-hydroxy-tetrahydrodipicolinate synthase: FH42_04110, FH42_08120, FH42_10180.
(4) (2S,4S)-4-Hydroxy-2,3,4,5-tetrahydrodipicolinate => 2,3,4,5-Tetrahydrodipicolinate. 2,3,4,5-Tetrahydrodipicolinate + NAD+ + H2O <=> (2S,4S)-4-Hydroxy-2,3,4,5-tetrahydrodipicolinate + NADH + H+ (R04198, EC 1.17.1.8). Catalysed by 4-hydroxy-tetrahydrodipicolinate reductase: FH42_21005. Alternatively: 2,3,4,5-Tetrahydrodipicolinate + NADP+ + H2O <=> (2S,4S)-4-Hydroxy-2,3,4,5-tetrahydrodipicolinate + NADPH + H+ (R04199, EC 1.17.1.8). Catalysed by 4-hydroxy-tetrahydrodipicolinate reductase: FH42_21005.
(5) 2,3,4,5-Tetrahydrodipicolinate => N-Succinyl-2-L-amino-6-oxoheptanedioate. Succinyl-CoA + 2,3,4,5-Tetrahydrodipicolinate + H2O <=> CoA + N-Succinyl-2-L-amino-6-oxoheptanedioate (R04365, EC 2.3.1.117). Catalysed by 2,3,4,5-tetrahydropyridine-2,6-dicarboxylate N-succinyltransferase: dapD (FH42_21740).
(6) N-Succinyl-2-L-amino-6-oxoheptanedioate => N-Succinyl-LL-2,6-diaminoheptanedioate. N-Succinyl-LL-2,6-diaminoheptanedioate + 2-Oxoglutarate <=> N-Succinyl-2-L-amino-6-oxoheptanedioate + L-Glutamate (R04475, EC 2.6.1.17). Catalysed by acetylornithine/N-succinyldiaminopimelate aminotransferase: argD (FH42_15055).
(7) N-Succinyl-LL-2,6-diaminoheptanedioate => LL-2,6-Diaminoheptanedioate. N-Succinyl-LL-2,6-diaminoheptanedioate + H2O <=> Succinate + LL-2,6-Diaminoheptanedioate (R02734, EC 3.5.1.18). Catalysed by succinyl-diaminopimelate desuccinylase: FH42_04700, FH42_10145.
(8) LL-2,6-Diaminoheptanedioate <=> meso-2,6-Diaminoheptanedioate (R02735, EC 5.1.1.7). Catalysed by diaminopimelate epimerase: dapF (FH42_17905).
(9) meso-2,6-Diaminoheptanedioate => L-Lysine. meso-2,6-Diaminoheptanedioate <=> L-Lysine + CO2 (R00451, EC 4.1.1.20). Catalysed by diaminopimelate decarboxylase: FH42_12225.

Reaction sequence 3 (genes listed for only part of it)
(1) L-Aspartate => 4-Phospho-L-aspartate. Reaction R00480 (FH42_18390, thrA, metL), as in step 1 of reaction sequence 2.
(2) 4-Phospho-L-aspartate => L-Aspartate 4-semialdehyde. Reaction R02291 (FH42_04900, FH42_15330), as in step 2 of reaction sequence 2.
(3) L-Aspartate 4-semialdehyde => L-Homoserine. L-Homoserine + NAD+ <=> L-Aspartate 4-semialdehyde + NADH + H+ (R01773, EC 1.1.1.3). Catalysed by bifunctional aspartokinase / homoserine dehydrogenase 1: thrA; bifunctional aspartokinase / homoserine dehydrogenase 2: metL. Alternatively: L-Homoserine + NADP+ <=> L-Aspartate 4-semialdehyde + NADPH + H+ (R01775, EC 1.1.1.3). Catalysed by bifunctional aspartokinase / homoserine dehydrogenase 1: thrA; bifunctional aspartokinase / homoserine dehydrogenase 2: metL.
(4) L-Homoserine => O-Succinyl-L-homoserine. Succinyl-CoA + L-Homoserine <=> CoA + O-Succinyl-L-homoserine (R01777, EC 2.3.1.46). Catalysed by homoserine O-succinyltransferase/O-acetyltransferase: FH42_18335.
(5) O-Succinyl-L-homoserine => L-Cystathionine. O-Succinyl-L-homoserine + L-Cysteine <=> L-Cystathionine + Succinate (R03260, EC 2.5.1.48). Catalysed by cystathionine gamma-synthase: FH42_17520.
(6) From the product of step 3: L-Homoserine => O-Phospho-L-homoserine. ATP + L-Homoserine <=> ADP + O-Phospho-L-homoserine (R01771, EC 2.7.1.39). Catalysed by homoserine kinase: FH42_20825.
(7) O-Phospho-L-homoserine => L-Cystathionine. Reaction R13363. No gene is listed for this step.
(8) L-Cystathionine => L-Homocysteine. L-Cystathionine + H2O <=> L-Homocysteine + Ammonia + Pyruvate (R01286, EC 4.4.1.13). Catalysed by cysteine-S-conjugate beta-lyase: FH42_13405; cysteine-S-conjugate beta-lyase: FH42_03460.
(9) L-Homocysteine => L-Methionine. 5-Methyltetrahydrofolate + L-Homocysteine <=> Tetrahydrofolate + L-Methionine (R00946, EC 2.1.1.13). Catalysed by 5-methyltetrahydrofolate--homocysteine methyltransferase: metH (FH42_18360). Alternatively: 5-Methyltetrahydropteroyltri-L-glutamate + L-Homocysteine <=> Tetrahydropteroyltri-L-glutamate + L-Methionine (R04405, EC 2.1.1.14). Catalysed by 5-methyltetrahydropteroyltriglutamate--homocysteine methyltransferase: FH42_06870, FH42_17990.

Reaction sequence 4
(1) 5-Phospho-alpha-D-ribose 1-diphosphate => 1-(5-Phospho-D-ribosyl)-ATP. 1-(5-Phospho-D-ribosyl)-ATP + Diphosphate <=> ATP + 5-Phospho-alpha-D-ribose 1-diphosphate (R01071, EC 2.4.2.17). Catalysed by ATP phosphoribosyltransferase: hisG (FH42_08495).
(2) 1-(5-Phospho-D-ribosyl)-ATP => Phosphoribosyl-AMP. 1-(5-Phospho-D-ribosyl)-ATP + H2O <=> Phosphoribosyl-AMP + Diphosphate (R04035, EC 3.6.1.31). Catalysed by phosphoribosyl-AMP cyclohydrolase / phosphoribosyl-ATP pyrophosphohydrolase: FH42_08530.
(3) Phosphoribosyl-AMP => 5-(5-Phospho-D-ribosylaminoformimino)-1-(5-phosphoribosyl)-imidazole-4-carboxamide. Phosphoribosyl-AMP + H2O <=> 5-(5-Phospho-D-ribosylaminoformimino)-1-(5-phosphoribosyl)-imidazole-4-carboxamide (R04037, EC 3.5.4.19). Catalysed by phosphoribosyl-AMP cyclohydrolase / phosphoribosyl-ATP pyrophosphohydrolase: FH42_08530.
(4) 5-(5-Phospho-D-ribosylaminoformimino)-1-(5-phosphoribosyl)-imidazole-4-carboxamide <=> N-(5'-Phospho-D-1'-ribulosylformimino)-5-amino-1-(5''-phospho-D-ribosyl)-4-imidazolecarboxamide (R04640, EC 5.3.1.16). Catalysed by phosphoribosylformimino-5-aminoimidazole carboxamide ribotide isomerase: FH42_08520.
(5) N-(5'-Phospho-D-1'-ribulosylformimino)-5-amino-1-(5''-phospho-D-ribosyl)-4-imidazolecarboxamide => D-erythro-1-(Imidazol-4-yl)glycerol 3-phosphate. N-(5'-Phospho-D-1'-ribulosylformimino)-5-amino-1-(5''-phospho-D-ribosyl)-4-imidazolecarboxamide + L-Glutamine <=> D-erythro-1-(Imidazol-4-yl)glycerol 3-phosphate + 1-(5'-Phosphoribosyl)-5-amino-4-imidazolecarboxamide + L-Glutamate (R04558, EC 4.3.2.10). Catalysed by imidazole glycerol-phosphate synthase subunit HisF: FH42_08525; imidazole glycerol-phosphate synthase subunit HisH: hisH (FH42_08515).
(6) D-erythro-1-(Imidazol-4-yl)glycerol 3-phosphate => 3-(Imidazol-4-yl)-2-oxopropyl phosphate. D-erythro-1-(Imidazol-4-yl)glycerol 3-phosphate <=> 3-(Imidazol-4-yl)-2-oxopropyl phosphate + H2O (R03457, EC 4.2.1.19). Catalysed by imidazoleglycerol-phosphate dehydratase / histidinol-phosphatase: FH42_08510.
(7) 3-(Imidazol-4-yl)-2-oxopropyl phosphate => L-Histidinol phosphate. L-Histidinol phosphate + 2-Oxoglutarate <=> 3-(Imidazol-4-yl)-2-oxopropyl phosphate + L-Glutamate (R03243, EC 2.6.1.9). Catalysed by histidinol-phosphate aminotransferase: FH42_08505.
(8) L-Histidinol phosphate => L-Histidinol. L-Histidinol phosphate + H2O <=> L-Histidinol + Orthophosphate (R03013, EC 3.1.3.15). Catalysed by imidazoleglycerol-phosphate dehydratase / histidinol-phosphatase: FH42_08510.
(9) L-Histidinol => L-Histidinal. L-Histidinol + NAD+ <=> L-Histidinal + NADH + H+ (R03012, EC 1.1.1.23). Catalysed by histidinol dehydrogenase: hisD (FH42_08500).
(10) L-Histidinal => L-Histidine. L-Histidinal + H2O + NAD+ <=> L-Histidine + NADH + H+ (R01163, EC 1.1.1.23). Catalysed by histidinol dehydrogenase: hisD.

Reaction sequence 5
(1) Phosphoenolpyruvate + D-Erythrose 4-phosphate => 2-Dehydro-3-deoxy-D-arabino-heptonate 7-phosphate. Phosphoenolpyruvate + D-Erythrose 4-phosphate + H2O <=> 2-Dehydro-3-deoxy-D-arabino-heptonate 7-phosphate + Orthophosphate (R01826, EC 2.5.1.54). Catalysed by 3-deoxy-7-phosphoheptulonate synthase: FH42_06925, FH42_10725, FH42_24850.
(2) 2-Dehydro-3-deoxy-D-arabino-heptonate 7-phosphate => 3-Dehydroquinate. 2-Dehydro-3-deoxy-D-arabino-heptonate 7-phosphate <=> 3-Dehydroquinate + Orthophosphate (R03083, EC 4.2.3.4). Catalysed by 3-dehydroquinate synthase: aroB (FH42_15130).
(3) 3-Dehydroquinate => 3-Dehydroshikimate. 3-Dehydroquinate <=> 3-Dehydroshikimate + H2O (R03084, EC 4.2.1.10). Catalysed by 3-dehydroquinate dehydratase I: FH42_21185; 3-dehydroquinate dehydratase II: FH42_14640.
(4) 3-Dehydroshikimate => Shikimate. Shikimate + NADP+ <=> 3-Dehydroshikimate + NADPH + H+ (R02413, EC 1.1.1.25). Catalysed by shikimate dehydrogenase: FH42_14735.
(5) Shikimate => Shikimate 3-phosphate. ATP + Shikimate <=> ADP + Shikimate 3-phosphate (R02412, EC 2.7.1.71). Catalysed by shikimate kinase: aroK (FH42_15135), FH42_22580.
(6) Shikimate 3-phosphate => 5-O-(1-Carboxyvinyl)-3-phosphoshikimate. Phosphoenolpyruvate + Shikimate 3-phosphate <=> Orthophosphate + 5-O-(1-Carboxyvinyl)-3-phosphoshikimate (R03460, EC 2.5.1.19). Catalysed by 3-phosphoshikimate 1-carboxyvinyltransferase: FH42_00580.
(7) 5-O-(1-Carboxyvinyl)-3-phosphoshikimate => Chorismate. 5-O-(1-Carboxyvinyl)-3-phosphoshikimate <=> Chorismate + Orthophosphate (R01714, EC 4.2.3.5). Catalysed by chorismate synthase: FH42_09710.

Reaction sequence 6
(1) Chorismate => Anthranilate. Chorismate + Ammonia <=> Anthranilate + Pyruvate + H2O (R00985, EC 4.1.3.27). Catalysed by anthranilate synthase component I: FH42_02180; anthranilate synthase/phosphoribosyltransferase: FH42_02175. Alternatively: Chorismate + L-Glutamine <=> Anthranilate + Pyruvate + L-Glutamate (R00986, EC 4.1.3.27). Catalysed by anthranilate synthase component I: FH42_02180; anthranilate synthase/phosphoribosyltransferase: FH42_02175.
(2) Anthranilate => N-(5-Phospho-D-ribosyl)anthranilate. N-(5-Phospho-D-ribosyl)anthranilate + Diphosphate <=> Anthranilate + 5-Phospho-alpha-D-ribose 1-diphosphate (R01073, EC 2.4.2.18). Catalysed by anthranilate synthase/phosphoribosyltransferase: FH42_02175.
(3) N-(5-Phospho-D-ribosyl)anthranilate <=> 1-(2-Carboxyphenylamino)-1-deoxy-D-ribulose 5-phosphate (R03509, EC 5.3.1.24). Catalysed by phosphoribosylanthranilate isomerase: FH42_25905; indole-3-glycerol phosphate synthase / phosphoribosylanthranilate isomerase: FH42_02170.
(4) 1-(2-Carboxyphenylamino)-1-deoxy-D-ribulose 5-phosphate => Indoleglycerol phosphate. 1-(2-Carboxyphenylamino)-1-deoxy-D-ribulose 5-phosphate <=> Indoleglycerol phosphate + CO2 + H2O (R03508, EC 4.1.1.48). Catalysed by indole-3-glycerol phosphate synthase / phosphoribosylanthranilate isomerase: FH42_02170.
(5) Indoleglycerol phosphate => L-Tryptophan. L-Serine + Indoleglycerol phosphate <=> L-Tryptophan + D-Glyceraldehyde 3-phosphate + H2O (R02722, EC 4.2.1.20). Catalysed by tryptophan synthase alpha chain: FH42_02160; tryptophan synthase beta chain: FH42_02165.

Reaction sequence 7
(1) Glycerone phosphate <=> D-Glyceraldehyde 3-phosphate. D-Glyceraldehyde 3-phosphate <=> Glycerone phosphate (R01015, EC 5.3.1.1). Catalysed by triosephosphate isomerase (TIM): FH42_16375.
(2) D-Glyceraldehyde 3-phosphate <=> 3-Phospho-D-glyceroyl phosphate. D-Glyceraldehyde 3-phosphate + Orthophosphate + NAD+ <=> 3-Phospho-D-glyceroyl phosphate + NADH + H+ (R01061, EC 1.2.1.12). Catalysed by glyceraldehyde 3-phosphate dehydrogenase (phosphorylating): FH42_01800, FH42_03415, FH42_04570.
(3) 3-Phospho-D-glyceroyl phosphate <=> 3-Phospho-D-glycerate. ATP + 3-Phospho-D-glycerate <=> ADP + 3-Phospho-D-glyceroyl phosphate (R01512, EC 2.7.2.3). Catalysed by phosphoglycerate kinase: FH42_12745.
(4) 3-Phospho-D-glycerate <=> 2-Phospho-D-glycerate. 2-Phospho-D-glycerate <=> 3-Phospho-D-glycerate (R01518, EC 5.4.2.11, 5.4.2.12). Catalysed by 2,3-bisphosphoglycerate-dependent phosphoglycerate mutase: gpmA (FH42_24855); 2,3-bisphosphoglycerate-independent phosphoglycerate mutase: FH42_16135; 2,3-bisphosphoglycerate-dependent phosphoglycerate mutase: FH42_20780.
(5) 2-Phospho-D-glycerate <=> Phosphoenolpyruvate. 2-Phospho-D-glycerate <=> Phosphoenolpyruvate + H2O (R00658, EC 4.2.1.11). Catalysed by enolase 1/2/3: eno (FH42_11635).
(6) Phosphoenolpyruvate => Pyruvate. ATP + Pyruvate <=> ADP + Phosphoenolpyruvate (R00200, EC 2.7.1.40). Catalysed by pyruvate kinase: FH42_06760, FH42_07935.

Reaction sequence 8
(1) L-Glutamate => N-Acetyl-L-glutamate. Acetyl-CoA + L-Glutamate <=> CoA + N-Acetyl-L-glutamate (R00259, EC 2.3.1.1). Catalysed by amino-acid N-acetyltransferase: FH42_12090.
(2) N-Acetyl-L-glutamate => N-Acetyl-L-glutamate 5-phosphate. ATP + N-Acetyl-L-glutamate <=> ADP + N-Acetyl-L-glutamate 5-phosphate (R02649, EC 2.7.2.8). Catalysed by acetylglutamate kinase: FH42_17595.
(3) N-Acetyl-L-glutamate 5-phosphate => N-Acetyl-L-glutamate 5-semialdehyde. N-Acetyl-L-glutamate 5-semialdehyde + Orthophosphate + NADP+ <=> N-Acetyl-L-glutamate 5-phosphate + NADPH + H+ (R03443, EC 1.2.1.38). Catalysed by N-acetyl-gamma-glutamyl-phosphate reductase: FH42_17590.
(4) N-Acetyl-L-glutamate 5-semialdehyde => N-Acetylornithine. N-Acetylornithine + 2-Oxoglutarate <=> N-Acetyl-L-glutamate 5-semialdehyde + L-Glutamate (R02283, EC 2.6.1.11). Catalysed by acetylornithine/N-succinyldiaminopimelate aminotransferase: argD.
(5) N-Acetylornithine => L-Ornithine. N-Acetylornithine + H2O <=> Acetate + L-Ornithine (R00669, EC 3.5.1.16). Catalysed by acetylornithine deacetylase: FH42_17585.

Reaction sequence 9
(1) D-Fructose 6-phosphate + D-Glyceraldehyde 3-phosphate <=> D-Erythrose 4-phosphate + D-Xylulose 5-phosphate (R01067, EC 2.2.1.1). Catalysed by transketolase: FH42_10115, FH42_12755, FH42_24025, FH42_24030, FH42_25170, FH42_25175.
(2) D-Erythrose 4-phosphate + D-Fructose 6-phosphate <=> Sedoheptulose 7-phosphate + D-Glyceraldehyde 3-phosphate. Sedoheptulose 7-phosphate + D-Glyceraldehyde 3-phosphate <=> D-Erythrose 4-phosphate + D-Fructose 6-phosphate (R08575, EC 2.2.1.2). Catalysed by transaldolase: FH42_10110, FH42_20850.
(3) Sedoheptulose 7-phosphate + D-Glyceraldehyde 3-phosphate <=> D-Ribose 5-phosphate + D-Xylulose 5-phosphate (R01641, EC 2.2.1.1). Catalysed by transketolase: FH42_10115, FH42_12755, FH42_24025, FH42_24030, FH42_25170, FH42_25175.
(4) D-Xylulose 5-phosphate <=> D-Ribulose 5-phosphate. D-Ribulose 5-phosphate <=> D-Xylulose 5-phosphate (R01529, EC 5.1.3.1). Catalysed by ribulose-phosphate 3-epimerase: FH42_15115.
(5) D-Ribulose 5-phosphate <=> D-Ribose 5-phosphate. D-Ribose 5-phosphate <=> D-Ribulose 5-phosphate (R01056, EC 5.3.1.6). Catalysed by ribose 5-phosphate isomerase A: FH42_12715.

Reaction sequence 10
(1) 3-Phospho-D-glycerate <=> 3-Phosphonooxypyruvate. 3-Phospho-D-glycerate + NAD+ <=> 3-Phosphonooxypyruvate + NADH + H+ (R01513, EC 1.1.1.95). Catalysed by D-3-phosphoglycerate dehydrogenase / 2-oxoglutarate reductase: FH42_12710, FH42_22170, FH42_24220.
(2) 3-Phosphonooxypyruvate <=> O-Phospho-L-serine. O-Phospho-L-serine + 2-Oxoglutarate <=> 3-Phosphonooxypyruvate + L-Glutamate (R04173, EC 2.6.1.52). Catalysed by phosphoserine aminotransferase: FH42_00575.
(3) O-Phospho-L-serine => L-Serine. O-Phospho-L-serine + H2O <=> L-Serine + Orthophosphate (R00582, EC 3.1.3.3). Catalysed by phosphoserine phosphatase: serB (FH42_20745).

Reaction sequence 11
(1) Chorismate <=> Prephenate (R01715, EC 5.4.99.5). Catalysed by chorismate mutase / prephenate dehydratase: pheA (FH42_10710); chorismate mutase / prephenate dehydrogenase: tyrA (FH42_10720).
(2) Prephenate => Phenylpyruvate. Prephenate <=> Phenylpyruvate + H2O + CO2 (R01373, EC 4.2.1.51, 4.2.1.91). Catalysed by cyclohexadienyl dehydratase: FH42_10915; chorismate mutase / prephenate dehydratase: pheA.
(3) Phenylpyruvate => L-Phenylalanine. L-Phenylalanine + 2-Oxoglutarate <=> Phenylpyruvate + L-Glutamate (R00694, EC 2.6.1.1, 2.6.1.57, 2.6.1.9). Catalysed by aspartate aminotransferase: FH42_00675; histidinol-phosphate aminotransferase: FH42_08505; aromatic-amino-acid transaminase: FH42_03095, FH42_18535.

Reaction sequence 12
(1) Chorismate => Prephenate. Reaction R01715 (pheA, tyrA), as in step 1 of reaction sequence 11.
(2) Prephenate => 3-(4-Hydroxyphenyl)pyruvate. Prephenate + NAD+ <=> 3-(4-Hydroxyphenyl)pyruvate + CO2 + NADH + H+ (R01728, EC 1.3.1.12). Catalysed by chorismate mutase / prephenate dehydrogenase: tyrA.
(3) 3-(4-Hydroxyphenyl)pyruvate => L-Tyrosine. L-Tyrosine + 2-Oxoglutarate <=> 3-(4-Hydroxyphenyl)pyruvate + L-Glutamate (R00734, EC 2.6.1.1, 2.6.1.57, 2.6.1.9). Catalysed by aspartate aminotransferase: FH42_00675; histidinol-phosphate aminotransferase: FH42_08505; aromatic-amino-acid transaminase: FH42_03095, FH42_18535.

Reaction sequence 13
(1) Oxaloacetate + Acetyl-CoA => Citrate. Citrate + CoA <=> Acetyl-CoA + H2O + Oxaloacetate (R00351, EC 2.3.3.1). Catalysed by citrate synthase: gltA (FH42_23390), gltA (FH42_24690).
(2) Citrate => Isocitrate. Citrate <=> cis-Aconitate + H2O (R01325, EC 4.2.1.3). Catalysed by aconitate hydratase: FH42_02255; aconitate hydratase 2 / 2-methylisocitrate dehydratase: FH42_21440. Then: Isocitrate <=> cis-Aconitate + H2O (R01900, EC 4.2.1.3). Catalysed by aconitate hydratase: FH42_02255; aconitate hydratase 2 / 2-methylisocitrate dehydratase: FH42_21440. Alternatively: Citrate <=> Isocitrate (R01324, EC 4.2.1.3). Catalysed by aconitate hydratase: FH42_02255; aconitate hydratase 2 / 2-methylisocitrate dehydratase: FH42_21440.
(3) Isocitrate => 2-Oxoglutarate. Isocitrate + NADP+ <=> Oxalosuccinate + NADPH + H+ (R01899, EC 1.1.1.42). Catalysed by isocitrate dehydrogenase: FH42_01530. Then: Oxalosuccinate <=> 2-Oxoglutarate + CO2 (R00268, EC 1.1.1.42). Catalysed by isocitrate dehydrogenase: FH42_01530. Alternatively: Isocitrate + NADP+ <=> 2-Oxoglutarate + CO2 + NADPH + H+ (R00267, EC 1.1.1.42). Catalysed by isocitrate dehydrogenase: FH42_01530.

Reaction sequence 14
(1) L-Glutamate => L-Glutamyl 5-phosphate. ATP + L-Glutamate <=> ADP + L-Glutamyl 5-phosphate (R00239, EC 2.7.2.11). Catalysed by glutamate 5-kinase: FH42_22305.
(2) L-Glutamyl 5-phosphate => L-Glutamate 5-semialdehyde. L-Glutamate 5-semialdehyde + Orthophosphate + NADP+ <=> L-Glutamyl 5-phosphate + NADPH + H+ (R03313, EC 1.2.1.41). Catalysed by glutamate-5-semialdehyde dehydrogenase: FH42_22300.
(3) L-Glutamate 5-semialdehyde => (S)-1-Pyrroline-5-carboxylate. L-Glutamate 5-semialdehyde <=> (S)-1-Pyrroline-5-carboxylate + H2O (R03314). Non-enzymatic.
(4) (S)-1-Pyrroline-5-carboxylate => L-Proline. L-Proline + NADP+ <=> (S)-1-Pyrroline-5-carboxylate + NADPH + H+ (R01251, EC 1.5.1.2). Catalysed by pyrroline-5-carboxylate reductase: FH42_22565.

Reaction sequence 15
(1) Carbamoyl phosphate + L-Ornithine => L-Citrulline. Carbamoyl phosphate + L-Ornithine <=> Orthophosphate + L-Citrulline (R01398, EC 2.1.3.3). Catalysed by ornithine carbamoyltransferase: FH42_19695.
(2) L-Citrulline + L-Aspartate => N-(L-Arginino)succinate. ATP + L-Citrulline + L-Aspartate <=> AMP + Diphosphate + N-(L-Arginino)succinate (R01954, EC 6.3.4.5). Catalysed by argininosuccinate synthase: FH42_14270.
(3) N-(L-Arginino)succinate => L-Arginine + Fumarate. N-(L-Arginino)succinate <=> Fumarate + L-Arginine (R01086, EC 4.3.2.1). Catalysed by argininosuccinate lyase: FH42_17600.

Reaction sequence 16
(1) L-Serine => O-Acetyl-L-serine. L-Serine + Acetyl-CoA <=> O-Acetyl-L-serine + CoA (R00586, EC 2.3.1.30). Catalysed by serine O-acetyltransferase: cysE (FH42_16110).
(2) O-Acetyl-L-serine + Hydrogen sulfide => L-Cysteine. O-Acetyl-L-serine + Hydrogen sulfide <=> L-Cysteine + Acetate (R00897, EC 2.5.1.47). Catalysed by cysteine synthase: FH42_09920, FH42_22980.

Reaction sequence 17
(1) L-Serine + L-Homocysteine => L-Cystathionine. L-Serine + L-Homocysteine <=> L-Cystathionine + H2O (R01290, EC 4.2.1.22). Catalysed by cystathionine beta-synthase: FH42_13310.
(2) L-Cystathionine => L-Cysteine. L-Cystathionine + H2O <=> L-Cysteine + Ammonia + 2-Oxobutanoate (R01001, EC 4.4.1.1). Catalysed by cystathionine gamma-lyase: FH42_13315.

Reaction sequence 18 (genes listed for only part of it)
(1) L-Methionine => S-Adenosyl-L-methionine. Orthophosphate + Diphosphate + S-Adenosyl-L-methionine <=> ATP + L-Methionine + H2O (R00177, EC 2.5.1.6). Catalysed by S-adenosylmethionine synthetase: FH42_12860.
(2) S-Adenosyl-L-methionine => S-Adenosyl-L-homocysteine. Reaction R10404. No gene is listed for this step.
(3) S-Adenosyl-L-homocysteine => S-Ribosyl-L-homocysteine. S-Adenosyl-L-homocysteine + H2O <=> S-Ribosyl-L-homocysteine + Adenine (R00194, EC 3.2.2.9). Catalysed by adenosylhomocysteine nucleosidase: FH42_21715.
(4) S-Ribosyl-L-homocysteine => L-Homocysteine. S-Ribosyl-L-homocysteine <=> (S)-4,5-Dihydroxypentane-2,3-dione + L-Homocysteine (R01291, EC 4.4.1.21). Catalysed by S-ribosylhomocysteine lyase: FH42_11105.
(5) L-Homocysteine => L-Cystathionine. Reaction R10305. No gene is listed for this step.
(6) L-Cystathionine => L-Cysteine. Reaction R01001 (FH42_13315), as in step 2 of reaction sequence 17.

Reaction sequence 19 (genes listed for only part of it)
(1) Pyruvate => (R)-2-Methylmalate. Reaction R07399. No gene is listed for this step.
(2) (R)-2-Methylmalate => 2-Methylmaleate. (R)-2-Methylmalate <=> 2-Methylmaleate + H2O (R03896, EC 4.2.1.35). Catalysed by 3-isopropylmalate/(R)-2-methylmalate dehydratase large subunit: FH42_21210; 3-isopropylmalate/(R)-2-methylmalate dehydratase small subunit: leuD (FH42_21205).
(3) 2-Methylmaleate => D-erythro-3-Methylmalate. 2-Methylmaleate + H2O <=> D-erythro-3-Methylmalate (R03898, EC 4.2.1.35). Catalysed by 3-isopropylmalate/(R)-2-methylmalate dehydratase large subunit: FH42_21210; 3-isopropylmalate/(R)-2-methylmalate dehydratase small subunit: leuD.
(4) D-erythro-3-Methylmalate => 2-Oxobutanoate. 2-Oxobutanoate + CO2 + NADH + H+ <=> D-erythro-3-Methylmalate + NAD+ (R00994, EC 1.1.1.85). Catalysed by 3-isopropylmalate dehydrogenase: FH42_21215.

Reaction sequence 20 (genes listed for only part of it)
(1) D-Ribulose 5-phosphate + Formaldehyde <=> D-arabino-Hex-3-ulose 6-phosphate. Reaction R05338. No gene is listed for this step.
(2) D-arabino-Hex-3-ulose 6-phosphate <=> D-Fructose 6-phosphate. Reaction R05339. No gene is listed for this step.
(3) D-Fructose 6-phosphate <=> D-Fructose 1,6-bisphosphate. ATP + D-Fructose 6-phosphate <=> ADP + D-Fructose 1,6-bisphosphate (R00756, EC 2.7.1.11). Catalysed by 6-phosphofructokinase 1: FH42_17315, FH42_17470; 6-phosphofructokinase 2: FH42_07030.
(4) D-Fructose 1,6-bisphosphate <=> D-Glyceraldehyde 3-phosphate. D-Fructose 1,6-bisphosphate <=> Glycerone phosphate + D-Glyceraldehyde 3-phosphate (R01068, EC 4.1.2.13). Catalysed by fructose-bisphosphate aldolase, class II: FH42_12740, FH42_17330, FH42_22670; fructose-bisphosphate aldolase, class I: FH42_08860.

Further reactions
N-Acetyl-L-citrulline => L-Citrulline. N-Acetyl-L-citrulline + H2O <=> Acetate + L-Citrulline (R09107, EC 3.5.1.16). Catalysed by acetylornithine deacetylase: FH42_17585.
L-Threonine => 2-Oxobutanoate. L-Threonine <=> 2-Oxobutanoate + Ammonia (R00996, EC 4.3.1.19). Catalysed by threonine dehydratase: FH42_07550, FH42_17715.
O-Phospho-L-homoserine => L-Threonine. O-Phospho-L-homoserine + H2O <=> L-Threonine + Orthophosphate (R01466, EC 4.2.3.1). Catalysed by threonine synthase: FH42_20830.
Prephenate => L-Arogenate. Oxaloacetate + L-Arogenate <=> L-Aspartate + Prephenate (R01731, EC 2.6.1.57). Catalysed by aromatic-amino-acid transaminase: FH42_03095, FH42_18535.
L-Arogenate => L-Phenylalanine. L-Arogenate <=> L-Phenylalanine + H2O + CO2 (R00691, EC 4.2.1.51, 4.2.1.91). Catalysed by cyclohexadienyl dehydratase: FH42_10915; chorismate mutase / prephenate dehydratase: pheA.
D-Ribose 5-phosphate => 5-Phospho-alpha-D-ribose 1-diphosphate. ATP + D-Ribose 5-phosphate <=> AMP + 5-Phospho-alpha-D-ribose 1-diphosphate (R01049, EC 2.7.6.1). Catalysed by ribose-phosphate pyrophosphokinase: FH42_07310.
L-Aspartate 4-semialdehyde => L-2,4-Diaminobutanoate. L-Glutamate + L-Aspartate 4-semialdehyde <=> 2-Oxoglutarate + L-2,4-Diaminobutanoate (R06977, EC 2.6.1.76). Catalysed by diaminobutyrate-2-oxoglutarate transaminase: FH42_05045.
3-Methyl-2-oxobutanoic acid => alpha-Isopropylmalate. alpha-Isopropylmalate + CoA <=> Acetyl-CoA + 3-Methyl-2-oxobutanoic acid + H2O (R01213, EC 2.3.3.13). Catalysed by 2-isopropylmalate synthase: FH42_11095, FH42_21220.
alpha-Isopropylmalate => (2R,3S)-3-Isopropylmalate. (2R,3S)-3-Isopropylmalate <=> alpha-Isopropylmalate (R10170, EC 4.2.1.33). Catalysed by 3-isopropylmalate/(R)-2-methylmalate dehydratase large subunit: FH42_21210; 3-isopropylmalate/(R)-2-methylmalate dehydratase small subunit: leuD.
(2R,3S)-3-Isopropylmalate => 4-Methyl-2-oxopentanoate. (2R,3S)-3-Isopropylmalate + NAD+ <=> 4-Methyl-2-oxopentanoate + CO2 + NADH + H+ (R10052, EC 1.1.1.85). Catalysed by 3-isopropylmalate dehydrogenase: FH42_21215.
L-Aspartate <=> Oxaloacetate. L-Aspartate + 2-Oxoglutarate <=> Oxaloacetate + L-Glutamate (R00355, EC 2.6.1.1). Catalysed by aspartate aminotransferase: FH42_00675.
L-Aspartate => L-Asparagine. ATP + L-Aspartate + Ammonia <=> AMP + Diphosphate + L-Asparagine (R00483, EC 6.3.1.1). Catalysed by aspartate--ammonia ligase: FH42_17095.
L-Aspartate => L-Asparagine. ATP + L-Aspartate + L-Glutamine + H2O <=> AMP + Diphosphate + L-Asparagine + L-Glutamate (R00578, EC 6.3.5.4). Catalysed by asparagine synthase (glutamine-hydrolysing): asnB (FH42_24520).
L-Glutamate => L-Glutamine. ATP + L-Glutamate + Ammonia <=> ADP + Orthophosphate + L-Glutamine (R00253, EC 6.3.1.2). Catalysed by glutamine synthetase: glnA (FH42_17235).
L-Glutamine => L-Glutamate. 2 L-Glutamate + NADP+ <=> L-Glutamine + 2-Oxoglutarate + NADPH + H+ (R00114, EC 1.4.1.13). Catalysed by glutamate synthase (NADPH) large chain: gltB (FH42_14490); glutamate synthase (NADPH) small chain: FH42_14495.
L-Threonine <=> Glycine. L-Threonine <=> Glycine + Acetaldehyde (R00751, EC 4.1.2.48). Catalysed by threonine aldolase: FH42_00210.
Glycine <=> L-Serine. 5,10-Methylenetetrahydrofolate + Glycine + H2O <=> Tetrahydrofolate + L-Serine (R00945, EC 2.1.2.1). Catalysed by glycine hydroxymethyltransferase: FH42_10485.
L-Serine => Pyruvate. L-Serine <=> Pyruvate + Ammonia (R00220, EC 4.3.1.17, 4.3.1.19). Catalysed by L-serine dehydratase: FH42_07735, FH42_11720; threonine dehydratase: FH42_07550, FH42_17715.
2-Oxoglutarate <=> L-Glutamate. L-Alanine + 2-Oxoglutarate <=> Pyruvate + L-Glutamate (R00258, EC 2.6.1.2). Catalysed by alanine-synthesizing transaminase: FH42_09520.
(S)-1-Pyrroline-5-carboxylate => L-Proline. L-Proline + NAD+ <=> (S)-1-Pyrroline-5-carboxylate + NADH + H+ (R01248, EC 1.5.1.2). Catalysed by pyrroline-5-carboxylate reductase: FH42_22565.
O-Phospho-L-serine => L-Cysteine. O-Phospho-L-serine + Hydrogen sulfide <=> L-Cysteine + Orthophosphate (R07274, EC 2.5.1.47). Catalysed by cysteine synthase: FH42_09920, FH42_22980.
O-Acetyl-L-serine => S-Sulfo-L-cysteine. O-Acetyl-L-serine + Thiosulfate <=> S-Sulfo-L-cysteine + Acetate (R03132, EC 2.5.1.144). Catalysed by S-sulfo-L-cysteine synthase (O-acetyl-L-serine-dependent): cysM (FH42_09965).
L-Histidinol => L-Histidine. L-Histidinol + 2 NAD+ + H2O <=> L-Histidine + 2 NADH + 2 H+ (R01158, EC 1.1.1.23). Catalysed by histidinol dehydrogenase: hisD.
L-Leucine <=> 4-Methyl-2-oxopentanoate. L-Leucine + 2-Oxoglutarate <=> 4-Methyl-2-oxopentanoate + L-Glutamate (R01090, EC 2.6.1.42). Catalysed by branched-chain amino acid aminotransferase: FH42_17705.

The pathway described above: Biosynthesis of amino acids - Klebsiella pneumoniae blaNDM-1
KEGG pathway kpb01230
Class: Pathway map

This map presents a modular architecture of the biosynthesis pathways of twenty amino acids, which may be viewed as consisting of the core part and its extensions. The core part is the KEGG module for conversion of three-carbon compounds from glyceraldehyde-3P to pyruvate, together with the pathways around serine and glycine. This KEGG module is the most conserved one in the KEGG MODULE database and is found in almost all the completely sequenced genomes. The extensions are the pathways containing the reaction modules RM001, RM033, RM032, and RM002 for biosynthesis of branched-chain amino acids (left) and basic amino acids (bottom), and the pathways for biosynthesis of histidine and aromatic amino acids (top right). It is interesting to note that the so-called essential amino acids that cannot be synthesized in human and other organisms generally appear in these extensions. Furthermore, the bottom extension of basic amino acids appears to be most divergent containing multiple pathways for lysine biosynthesis and multiple gene sets for arginine biosynthesis.

Modules complete in this genome
Valine/isoleucine biosynthesis, pyruvate => valine / 2-oxobutanoate => isoleucine (M00019)
Serine biosynthesis, glycerate-3P => serine (M00020)
Cysteine biosynthesis, serine => cysteine (M00021)
Shikimate pathway, phosphoenolpyruvate + erythrose-4P => chorismate (M00022)
Tryptophan biosynthesis, chorismate => tryptophan (M00023)
Phenylalanine biosynthesis, chorismate => phenylpyruvate => phenylalanine (M00024)
Tyrosine biosynthesis, chorismate => HPP => tyrosine (M00025)
Histidine biosynthesis, PRPP => histidine (M00026)
Ornithine biosynthesis, glutamate => ornithine (M00028)
Cysteine biosynthesis, homocysteine + serine => cysteine (M00338)
Citrate cycle, first carbon oxidation, oxaloacetate => 2-oxoglutarate (M00010)
Glycolysis, core module involving three-carbon compounds (M00002)
PRPP biosynthesis, ribose-5P => PRPP (M00005)
Pentose phosphate pathway, non-oxidative phase, fructose-6P => ribose-5P (M00007)
Proline biosynthesis, glutamate => proline (M00015)
Lysine biosynthesis, succinyl-DAP pathway, aspartate => lysine (M00016)
Methionine biosynthesis, aspartate => homoserine => methionine (M00017)
Threonine biosynthesis, aspartate => homoserine => threonine (M00018)
Isoleucine biosynthesis, threonine => 2-oxobutanoate => isoleucine (M00570)
Leucine biosynthesis, 2-oxoisovalerate => 2-oxoisocaproate (M00432)
Arginine biosynthesis, ornithine => arginine (M00844)
